A KEGG organism pathway
Organism: Ehrlichia chaffeensis Saint Vincent (Prokaryotes > Bacteria > Alphaproteobacteria > Ehrlichia)
Projected from a reference pathway through KEGG orthologs, so not all of it need apply to this organism.

Reactions:
* D-Glutamine => D-Glutamate. D-Glutamine + H2O <=> D-Glutamate + Ammonia (R01579, EC 3.5.1.2). Catalysed by phosphoribosylformylglycinamidine synthase subunit PurQ / glutaminase: ECHSTV_0740.
* LL-2,6-Diaminoheptanedioate <=> meso-2,6-Diaminoheptanedioate (R02735, EC 5.1.1.7). Catalysed by diaminopimelate epimerase: dapF (ECHSTV_1010).
* meso-2,6-Diaminoheptanedioate => L-Lysine. meso-2,6-Diaminoheptanedioate <=> L-Lysine + CO2 (R00451, EC 4.1.1.20). Catalysed by diaminopimelate decarboxylase: lysA (ECHSTV_0626).

The pathway described above: D-Amino acid metabolism - Ehrlichia chaffeensis Saint Vincent
KEGG pathway echv00470
Class: Metabolism > Metabolism of other amino acids
